Cardiolipin Biosynthesis CL(i-12:0/a-13:0/i-15:0/i-16:0)[rac] (SMP0408366)

Organism: Mus musculus
Category: Metabolite Pathway / Metabolic

Description
Cardiolipin (CL) is an important component of the inner mitochondrial membrane where it constitutes about 20% of the total lipid composition. It is essential for the optimal function of numerous enzymes that are involved in mitochondrial energy metabolism (Wikipedia). Cardiolipin biosynthesis occurs mainly in the mitochondria, but there also exists an alternative synthesis route for CDP-diacylglycerol that takes place in the endoplasmic reticulum. This second route may supplement this pathway. All membrane-localized enzymes are coloured dark green in the image. First, dihydroxyacetone phosphate (or glycerone phosphate) from glycolysis is used by the cytosolic enzyme glycerol-3-phosphate dehydrogenase [NAD(+)] to synthesize sn-glycerol 3-phosphate. Second, the mitochondrial outer membrane enzyme glycerol-3-phosphate acyltransferase esterifies an acyl-group to the sn-1 position of sn-glycerol 3-phosphate to form 1-acyl-sn-glycerol 3-phosphate (lysophosphatidic acid or LPA). Third, the enzyme 1-acyl-sn-glycerol-3-phosphate acyltransferase converts LPA into phosphatidic acid (PA or 1,2-diacyl-sn-glycerol 3-phosphate) by esterifying an acyl-group to the sn-2 position of the glycerol backbone. PA is then transferred to the inner mitochondrial membrane to continue cardiolipin synthesis. Fourth, magnesium-dependent phosphatidate cytidylyltransferase catalyzes the conversion of PA into CDP-diacylglycerol. Fifth, CDP-diacylglycerol--glycerol-3-phosphate 3-phosphatidyltransferase synthesizes phosphatidylglycerophosphate (PGP). Sixth, phosphatidylglycerophosphatase and protein-tyrosine phosphatase dephosphorylates PGP to form phosphatidylglycerol (PG). Last, cardiolipin synthase catalyzes the synthesis of cardiolipin by transferring a phosphatidyl group from a second CDP-diacylglycerol to PG. It requires a divalent metal cation cofactor.

Proteins
Glycerol-3-phosphate dehydrogenase [NAD(+)], cytoplasmic (Gpd1, P13707); Glycerol-3-phosphate dehydrogenase [NAD(+)], cytoplasmic (Gpd1, Q5DTS5); 1-Acyl-sn-glycerol-3-phosphate acyltransferase epsilon (Agpat5, Q9D1E8); 1-acyl-sn-glycerol-3-phosphate acyltransferase epsilon (Agpat5, Q8CGN6); Phosphatidate cytidylyltransferase 2 (Cds2, Q99L43); Phosphatidate cytidylyltransferase 2 (Cds2, Q6NSU1); CDP-diacylglycerol--glycerol-3-phosphate 3-phosphatidyltransferase, mitochondrial (Pgs1, Q8BHF7); CDP-diacylglycerol--glycerol-3-phosphate 3-phosphatidyltransferase, mitochondrial (Pgs1, Q8R4R7); Phosphatidylglycerophosphatase and protein-tyrosine phosphatase 1 (Ptpmt1, Q66GT5); Phosphatidylglycerophosphatase and protein-tyrosine phosphatase 1 (Ptpmt1, Q9D622); Glycerol-3-phosphate acyltransferase; Cardiolipin synthase

Genes in the diagram
Gpam, Crls1

Metabolites
Anteisotridecanoyl-CoA; CDP-DG(i-12:0/a-13:0); CDP-DG(i-15:0/i-16:0); Coenzyme A; Cytidine monophosphate; Cytidine triphosphate; Dihydroxyacetone phosphate; Glycerol 3-phosphate; Hydrogen Ion; Isododecanoyl-CoA; LysoPA(i-12:0/0:0); NAD; NADH; PA(i-12:0/a-13:0); PG(16:0/16:0); PGP(i-12:0/a-13:0); Phosphate; Pyrophosphate; Water

Reactions among these elements
1. Dihydroxyacetone phosphate + NADH => Glycerol 3-phosphate + NAD; catalysed by Glycerol-3-phosphate dehydrogenase [NAD(+)], cytoplasmic (Gpd1)
2. Isododecanoyl-CoA + Glycerol 3-phosphate => Coenzyme A + LysoPA(i-12:0/0:0); catalysed by Glycerol-3-phosphate acyltransferase
3. LysoPA(i-12:0/0:0) + Anteisotridecanoyl-CoA => PA(i-12:0/a-13:0) + Coenzyme A; catalysed by 1-Acyl-sn-glycerol-3-phosphate acyltransferase epsilon
4. Cytidine triphosphate + PA(i-12:0/a-13:0) => Pyrophosphate + CDP-DG(i-12:0/a-13:0); catalysed by Phosphatidate cytidylyltransferase 2
5. CDP-DG(i-12:0/a-13:0) + Glycerol 3-phosphate => PGP(i-12:0/a-13:0) + Cytidine monophosphate; catalysed by CDP-diacylglycerol--glycerol-3-phosphate 3-phosphatidyltransferase, mitochondrial

References
PMID 3027100, PMID 3755721, PMID 3015943, PMID 1721057, PMID 16682971, PMID 16141072